Cardiolipin Biosynthesis CL(14:0/14:0/20:4(5Z,8Z,11Z,14Z)/22:5(7Z,10Z,13Z,16Z,19Z)) (SMP0199052)

Organism: Homo sapiens
Category: Metabolite Pathway / Metabolic

Description
Cardiolipin (CL) is an important component of the inner mitochondrial membrane where it constitutes about 20% of the total lipid composition. It is essential for the optimal function of numerous enzymes that are involved in mitochondrial energy metabolism (Wikipedia). Cardiolipin biosynthesis occurs mainly in the mitochondria, but there also exists an alternative synthesis route for CDP-diacylglycerol that takes place in the endoplasmic reticulum. This second route may supplement this pathway. All membrane-localized enzymes are coloured dark green in the image. First, dihydroxyacetone phosphate (or glycerone phosphate) from glycolysis is used by the cytosolic enzyme glycerol-3-phosphate dehydrogenase [NAD(+)] to synthesize sn-glycerol 3-phosphate. Second, the mitochondrial outer membrane enzyme glycerol-3-phosphate acyltransferase esterifies an acyl-group to the sn-1 position of sn-glycerol 3-phosphate to form 1-acyl-sn-glycerol 3-phosphate (lysophosphatidic acid or LPA). Third, the enzyme 1-acyl-sn-glycerol-3-phosphate acyltransferase converts LPA into phosphatidic acid (PA or 1,2-diacyl-sn-glycerol 3-phosphate) by esterifying an acyl-group to the sn-2 position of the glycerol backbone. PA is then transferred to the inner mitochondrial membrane to continue cardiolipin synthesis. Fourth, magnesium-dependent phosphatidate cytidylyltransferase catalyzes the conversion of PA into CDP-diacylglycerol. Fifth, CDP-diacylglycerol--glycerol-3-phosphate 3-phosphatidyltransferase synthesizes phosphatidylglycerophosphate (PGP). Sixth, phosphatidylglycerophosphatase and protein-tyrosine phosphatase dephosphorylates PGP to form phosphatidylglycerol (PG). Last, cardiolipin synthase catalyzes the synthesis of cardiolipin by transferring a phosphatidyl group from a second CDP-diacylglycerol to PG. It requires a divalent metal cation cofactor.

Reactions among these elements
1. Dihydroxyacetone phosphate + NADH => Glycerol 3-phosphate + NAD; catalyst: Glycerol-3-phosphate dehydrogenase [NAD(+)], cytoplasmic (GPD1)
2. CDP-DG(14:0/14:0) + Glycerol 3-phosphate => PGP(14:0/14:0) + Cytidine monophosphate; catalyst: CDP-diacylglycerol--glycerol-3-phosphate 3-phosphatidyltransferase, mitochondrial
3. Tetradecanoyl-CoA  + Glycerol 3-phosphate => Coenzyme A + LysoPA(14:0/0:0); catalyst: Glycerol-3-phosphate acyltransferase (GPAM), glycerol-3-phosphate acyltransferase
4. LysoPA(14:0/0:0) + Tetradecanoyl-CoA  => Coenzyme A + PA(14:0/14:0); catalyst: 1-Acyl-sn-glycerol-3-phosphate acyltransferase epsilon

Proteins
Glycerol-3-phosphate dehydrogenase [NAD(+)], cytoplasmic (GPD1, P21695); 1-Acyl-sn-glycerol-3-phosphate acyltransferase epsilon (AGPAT5, Q9NUQ2); Phosphatidate cytidylyltransferase 2 (CDS2, O95674); CDP-diacylglycerol--glycerol-3-phosphate 3-phosphatidyltransferase, mitochondrial (PGS1, Q32NB8); Phosphatidylglycerophosphatase and protein-tyrosine phosphatase 1 (PTPMT1, Q8WUK0); Cardiolipin synthase (CRLS1, Q9UJA2); Glycerol-3-phosphate acyltransferase

Genes in the diagram
GPAM

Metabolites
CDP-DG(14:0/14:0); CDP-DG(20:4(5Z,8Z,11Z,14Z)/22:5(7Z,10Z,13Z,16Z,19Z)); Coenzyme A; Cytidine monophosphate; Cytidine triphosphate; Dihydroxyacetone phosphate; Glycerol 3-phosphate; Hydrogen Ion; LysoPA(14:0/0:0); NAD; NADH; PA(14:0/14:0); PG(16:0/16:0); PGP(14:0/14:0); Phosphate; Pyrophosphate; Tetradecanoyl-CoA ; Water

References
PMID 16678169, PMID 21173190, PMID 22409430, PMID 18238778, PMID 16460752, PMID 24549054, PMID 7772607, PMID 14702039, PMID 17974005